One subsystem of ST32115_grampos_2022gapclosed (jeremymchacon/comets_protocols), a genome-scale metabolic model of an organism or community that the file does not name: 3 reactions and 5 genes.
The model file names no subsystems; reactions are grouped by the subsystem or pathway that their identifiers have in BiGG, VMH, KEGG or MetaCyc, so a group may be only a fragment of its pathway.

reaction | equation | compartment | EC | gene rule | PMID
Alcohol dehydrogenase  glycerol  NADP | D-Glyceraldehyde + H+ + Nicotinamide adenine dinucleotide phosphate - reduced -> Glycerol + Nicotinamide adenine dinucleotide phosphate | cytosol | 1.1.1.72 | ST2845485880 | -
Dihydroxyacetone kinase | ATP + Dihydroxyacetone -> ADP + Dihydroxyacetone phosphate + H+ | cytosol | 2.7.1.29 | ST2845486311 | -
D-Glyceraldehyde dehydrogenase | D-Glyceraldehyde + H2O + Nicotinamide adenine dinucleotide -> (R)-Glycerate + 2 H+ + Nicotinamide adenine dinucleotide - reduced | cytosol | 1.2.1.3 | G_ST2845482971 or ST2845483466 or ST2845488445 | -

Genes: ST2845485880, ST2845486311, G_ST2845482971, ST2845483466, ST2845488445

Subsystem: Glycerolipid metabolism